# Vancomycin resistance - Aeromonas salmonicida O23A
KEGG pathway aeo01502
Organism: Aeromonas salmonicida O23A (Prokaryotes > Bacteria > other Gammaproteobacteria > Aeromonas)
Projected from a reference pathway through KEGG orthologs, so not all of it need apply to this organism.
Class: Human Diseases > Drug resistance: antimicrobial

Vancomycin (VCM) is a glycopeptide antibiotic agent that inhibits the synthesis of peptidolgycan in the production of bacterial cell walls. It is active in most Gram-positive bacteria and acts by binding to the D-Ala-D-Ala C-terminus of pentapeptide, thus blocking the addition of subunits to the peptidoglycan backbone. The resistance to VCM was first described among enterococci in the late 1980s in Europe. Subsequently, vancomycin-resistant enteococci (VRE) have been observed in many countries. The genes encoding resistance are carried on plasmids that can tranfer themselves from cell to cell and on tranponsons that can jump from plamids to the chromosome. Up to now, at least six resistance operon types are characterized, namely VanA, VanB, VanC, VanD, VanE and VanG. The VanA and VanB operons are detected on plasmids or in the chromosome, whereas the rest are found in the chromosome. In addition, Streptomyces, which is non-pathogenic, non-glycopeptide-producing actinomycete, also shows high-level resistance to VCM. In Streptomyces, novel genes (vanK and vanJ) are characterized with no counterparts found in the resistance clusters of pathogenic bacteria. The expression of vancomycin resistance pathway is induced by the VanS-VanR two component system, and D-Ala-D-Lac or D-Ala-D-Ser dipsipeptides are formed in place of D-Ala-D-Ala dipeptide. Thus, VCM cannot bind to pentadepsipeptide[D-Lac] or pentadepsipeptide[D-Ser]. The D-Ala-D-Lac variation shows high levels of resistance to VCM, especially in VanA type, wheras the D-Ala-D-Ser variation shows low levels of resistance. The modified pepidoglycan can interact with cross-linking enzymes (PBPs), thus cell wall is successfully formed.

Genes
O23A_p1545: D-alanine--D-alanine ligase [K01921; EC 6.3.2.4]
O23A_p1072: Alanine racemase [K01775; EC 5.1.1.1]
O23A_p2649: Alanine racemase [K01775; EC 5.1.1.1]
O23A_p3239: UDP-N-acetylmuramoyl-tripeptide--D-alanyl-D-alanine ligase [K01929; EC 6.3.2.10]
O23A_p3238: Phospho-N-acetylmuramoyl-pentapeptide-transferase [K01000; EC 2.7.8.13]
O23A_p3235: UDP-N-acetylglucosamine--N-acetylmuramyl-(pentapeptide) pyrophosphoryl-undecaprenol N-acetylglucosamine transferase [K02563; EC 2.4.1.227]
